KBase model GCF_000227705.2: Pyruvate metabolism
Organism: Thermobacillus composti KWC4
7 reactions and 8 genes.
The model file names no subsystems; reactions are grouped by the subsystem or pathway that their identifiers have in BiGG, VMH, KEGG or MetaCyc, so a group may be only a fragment of its pathway.

reaction | equation | compartment | EC | gene rule | PMID
rxn00935_c0: (S)-Malate:(acceptor) oxidoreductase | FAD + H+ + L-Malate <=> Oxaloacetate + FADH2 | cytosol | 1.1.5.4 | THECO_RS00245 | -
rxn00251_c0: phosphate:oxaloacetate carboxy-lyase (adding phosphate;phosphoenolpyruvate-forming) | Phosphate + Oxaloacetate + H+ <=> H2O + CO2 + Phosphoenolpyruvate | cytosol | 4.1.1.31 | THECO_RS01650 | -
rxn01053_c0: (S)-lactaldehyde:NAD+ oxidoreductase | H2O + NAD + L-Lactaldehyde <=> NADH + 2 H+ + L-Lactate | cytosol | 1.2.1.-, 1.2.1.21, 1.2.1.22 | THECO_RS06125 | -
rxn00161_c0: (S)-Malate:NADP+ oxidoreductase(oxaloacetate-decarboxylating) | NADP + L-Malate => NADPH + CO2 + Pyruvate | cytosol | 1.1.1.40 | THECO_RS07220 | -
rxn00157_c0: Acetyl-CoA:formate C-acetyltransferase | Acetyl-CoA + Formate <=> CoA + Pyruvate | cytosol | 2.3.1.54 | THECO_RS15825 or THECO_RS15830 | -
rxn01274_c0: (R)-S-Lactoylglutathione hydrolase | H2O + (R)-S-Lactoylglutathione => GSH + H+ + D-Lactate | cytosol | 3.1.2.6 | THECO_RS04705 | -
rxn01834_c0: (R)-S-Lactoylglutathione methylglyoxal-lyase (isomerizing) | (R)-S-Lactoylglutathione <=> GSH + 2-Oxopropanal | cytosol | 4.4.1.5 | THECO_RS00455 | -